# Phospholipid Biosynthesis CL(10:0/18:0/20:0/20:1(13Z)) (PW757225)

Organism: Escherichia coli
Category: Metabolic

## Description
Phospholipids are membrane components in E. coli. The major phospholipids of E. coli are phosphatidylethanolamine, phosphatidylglycerol and cardiolipin. All phospholipids contain sn-glycerol-3-phosphate esterified with fatty acids at the sn-1 and sn-2 positions. The reaction starts from a glycerone phosphate (dihydroxyacetone phosphate) produced in glycolysis. The glycerone phosphate is transformed to a sn-glycerol 3-phosphate (glycerol 3 phosphate) by NADPH driven glycerol-3-phosphate dehydrogenase. Sn-glycerol 3-phosphate is transformed to a 1-acyl-sn-glycerol 3-phosphate(1-oleyl-2-lyso-phosphatidate , 1-palmitoylglycerol 3-phosphate , 1-stearoyl-sn-glycerol 3-phosphate). This can be achieve by a sn-glycerol-3-phosphate 1-0-acyltransferase that interacts either with a long-chain acyl-CoA or with an acyl-[acp]. The 1-acyl-sn-glycerol 3-phosphate is transformed into a 1,2-diacyl-sn-glycerol 3-phosphate through a 1-acylglycerol-3-phosphate O-acyltransferase. This compound is then converted into a CPD-diacylglycerol through a CTP (phosphatidate cytididyltransferase. CPD-diacylglycerol can be transformed either to a L-1-phosphatidylserine or a L-1-phosphatidylglycerol-phosphate through a phosphatidylserine synthase or a phosphatidylglycerophosphate synthase respectively. The L-1-phosphatidylserine transforms into L-1-phosphatidylethanolamine through a phosphatidylserine decarboxylase, o the other hand L-1-phosphatidylglycerol-phosphate gets transformed into a L-1-phosphatidyl-glycerol through a phosphatidylglycerophosphatase. These 2 products combines produce a cardiolipin and a ethanolamine. The L-1 phosphatidyl-glycerol can also interact with cardiolipin synthase resulting in a glycerol and a cardiolipin.

## References
PMID 26443744